Fatty acid metabolism - Siccibacter colletis
KEGG pathway scol01212
Organism: Siccibacter colletis (Prokaryotes > Bacteria > Enterobacteria > Siccibacter)
Genes are placed on KEGG's reference pathway by orthology. The organism may not use every step.
Class: Pathway map

Fatty acid biosynthesis, elongation (module M00083, complete in this genome)
1. Acetyl-[acyl-carrier protein] + Malonyl-[acyl-carrier protein] => Acetoacetyl-[acp]. Acetyl-[acyl-carrier protein] + Malonyl-[acyl-carrier protein] <=> Acetoacetyl-[acp] + CO2 + Acyl-carrier protein (R04355, EC 2.3.1.179, 2.3.1.41). Catalysed by 3-oxoacyl-[acyl-carrier-protein] synthase I: fabB (KFZ77_13740); 3-oxoacyl-[acyl-carrier-protein] synthase II: fabF (KFZ77_07335).
2. Acetoacetyl-[acp] => (3R)-3-Hydroxybutanoyl-[acyl-carrier protein]. (3R)-3-Hydroxybutanoyl-[acyl-carrier protein] + NADP+ <=> Acetoacetyl-[acp] + NADPH + H+ (R04533, EC 1.1.1.100). Catalysed by 3-oxoacyl-[acyl-carrier protein] reductase: fabG (KFZ77_07325).
3. (3R)-3-Hydroxybutanoyl-[acyl-carrier protein] => But-2-enoyl-[acyl-carrier protein]. (3R)-3-Hydroxybutanoyl-[acyl-carrier protein] <=> But-2-enoyl-[acyl-carrier protein] + H2O (R04428, EC 4.2.1.59). Catalysed by 3-hydroxyacyl-[acyl-carrier protein] dehydratase / trans-2-decenoyl-[acyl-carrier protein] isomerase: fabA (KFZ77_06785); 3-hydroxyacyl-[acyl-carrier-protein] dehydratase: fabZ (KFZ77_03905).
4. But-2-enoyl-[acyl-carrier protein] => Butyryl-[acp]. Butyryl-[acp] + NAD+ <=> But-2-enoyl-[acyl-carrier protein] + NADH + H+ (R04429, EC 1.3.1.9). Catalysed by enoyl-[acyl-carrier protein] reductase I: fabI (KFZ77_10575). Alternatively: Butyryl-[acp] + NADP+ <=> But-2-enoyl-[acyl-carrier protein] + NADPH + H+ (R04430, EC 1.3.1.10). Catalysed by enoyl-[acyl-carrier protein] reductase I: fabI.
5. Butyryl-[acp] + Malonyl-[acyl-carrier protein] => 3-Oxohexanoyl-[acp]. Butyryl-[acp] + Malonyl-[acyl-carrier protein] <=> 3-Oxohexanoyl-[acp] + CO2 + Acyl-carrier protein (R04952, EC 2.3.1.179, 2.3.1.41). Catalysed by 3-oxoacyl-[acyl-carrier-protein] synthase I: fabB; 3-oxoacyl-[acyl-carrier-protein] synthase II: fabF.
6. 3-Oxohexanoyl-[acp] => (3R)-3-Hydroxyhexanoyl-[acyl-carrier protein]. (3R)-3-Hydroxyhexanoyl-[acyl-carrier protein] + NADP+ <=> 3-Oxohexanoyl-[acp] + NADPH + H+ (R04953, EC 1.1.1.100). Catalysed by 3-oxoacyl-[acyl-carrier protein] reductase: fabG.
7. (3R)-3-Hydroxyhexanoyl-[acyl-carrier protein] => trans-Hex-2-enoyl-[acp]. (3R)-3-Hydroxyhexanoyl-[acyl-carrier protein] <=> trans-Hex-2-enoyl-[acp] + H2O (R04954, EC 4.2.1.59). Catalysed by 3-hydroxyacyl-[acyl-carrier protein] dehydratase / trans-2-decenoyl-[acyl-carrier protein] isomerase: fabA; 3-hydroxyacyl-[acyl-carrier-protein] dehydratase: fabZ.
8. trans-Hex-2-enoyl-[acp] => Hexanoyl-[acp]. Hexanoyl-[acp] + NAD+ <=> trans-Hex-2-enoyl-[acp] + NADH + H+ (R04955, EC 1.3.1.9). Catalysed by enoyl-[acyl-carrier protein] reductase I: fabI. Alternatively: Hexanoyl-[acp] + NADP+ <=> trans-Hex-2-enoyl-[acp] + NADPH + H+ (R04956, EC 1.3.1.10). Catalysed by enoyl-[acyl-carrier protein] reductase I: fabI.
9. Hexanoyl-[acp] + Malonyl-[acyl-carrier protein] => 3-Oxooctanoyl-[acp]. Hexanoyl-[acp] + Malonyl-[acyl-carrier protein] <=> 3-Oxooctanoyl-[acp] + CO2 + Acyl-carrier protein (R04957, EC 2.3.1.179, 2.3.1.41). Catalysed by 3-oxoacyl-[acyl-carrier-protein] synthase I: fabB; 3-oxoacyl-[acyl-carrier-protein] synthase II: fabF.
10. 3-Oxooctanoyl-[acp] => (3R)-3-Hydroxyoctanoyl-[acyl-carrier protein]. (3R)-3-Hydroxyoctanoyl-[acyl-carrier protein] + NADP+ <=> 3-Oxooctanoyl-[acp] + NADPH + H+ (R04536, EC 1.1.1.100). Catalysed by 3-oxoacyl-[acyl-carrier protein] reductase: fabG.
11. (3R)-3-Hydroxyoctanoyl-[acyl-carrier protein] => trans-Oct-2-enoyl-[acp]. (3R)-3-Hydroxyoctanoyl-[acyl-carrier protein] <=> trans-Oct-2-enoyl-[acp] + H2O (R04537, EC 4.2.1.59). Catalysed by 3-hydroxyacyl-[acyl-carrier protein] dehydratase / trans-2-decenoyl-[acyl-carrier protein] isomerase: fabA; 3-hydroxyacyl-[acyl-carrier-protein] dehydratase: fabZ.
12. trans-Oct-2-enoyl-[acp] => Octanoyl-[acp]. Octanoyl-[acp] + NAD+ <=> trans-Oct-2-enoyl-[acp] + NADH + H+ (R04958, EC 1.3.1.9). Catalysed by enoyl-[acyl-carrier protein] reductase I: fabI. Alternatively: Octanoyl-[acp] + NADP+ <=> trans-Oct-2-enoyl-[acp] + NADPH + H+ (R04959, EC 1.3.1.10). Catalysed by enoyl-[acyl-carrier protein] reductase I: fabI.
13. Octanoyl-[acp] + Malonyl-[acyl-carrier protein] => 3-Oxodecanoyl-[acp]. Octanoyl-[acp] + Malonyl-[acyl-carrier protein] <=> 3-Oxodecanoyl-[acp] + CO2 + Acyl-carrier protein (R04960, EC 2.3.1.179, 2.3.1.41). Catalysed by 3-oxoacyl-[acyl-carrier-protein] synthase I: fabB; 3-oxoacyl-[acyl-carrier-protein] synthase II: fabF.
14. 3-Oxodecanoyl-[acp] => (3R)-3-Hydroxydecanoyl-[acyl-carrier protein]. (3R)-3-Hydroxydecanoyl-[acyl-carrier protein] + NADP+ <=> 3-Oxodecanoyl-[acp] + NADPH (R04534, EC 1.1.1.100). Catalysed by 3-oxoacyl-[acyl-carrier protein] reductase: fabG.
15. (3R)-3-Hydroxydecanoyl-[acyl-carrier protein] => trans-Dec-2-enoyl-[acp]. (3R)-3-Hydroxydecanoyl-[acyl-carrier protein] <=> trans-Dec-2-enoyl-[acp] + H2O (R04535, EC 4.2.1.59). Catalysed by 3-hydroxyacyl-[acyl-carrier protein] dehydratase / trans-2-decenoyl-[acyl-carrier protein] isomerase: fabA; 3-hydroxyacyl-[acyl-carrier-protein] dehydratase: fabZ.
16. trans-Dec-2-enoyl-[acp] => Decanoyl-[acp]. Decanoyl-[acp] + NAD+ <=> trans-Dec-2-enoyl-[acp] + NADH + H+ (R04961, EC 1.3.1.9). Catalysed by enoyl-[acyl-carrier protein] reductase I: fabI. Alternatively: Decanoyl-[acp] + NADP+ <=> trans-Dec-2-enoyl-[acp] + NADPH + H+ (R04962, EC 1.3.1.10). Catalysed by enoyl-[acyl-carrier protein] reductase I: fabI.
17. Decanoyl-[acp] + Malonyl-[acyl-carrier protein] => 3-Oxododecanoyl-[acp]. Decanoyl-[acp] + Malonyl-[acyl-carrier protein] <=> 3-Oxododecanoyl-[acp] + CO2 + Acyl-carrier protein (R04963, EC 2.3.1.179, 2.3.1.41). Catalysed by 3-oxoacyl-[acyl-carrier-protein] synthase I: fabB; 3-oxoacyl-[acyl-carrier-protein] synthase II: fabF.
18. 3-Oxododecanoyl-[acp] => (3R)-3-Hydroxydodecanoyl-[acyl-carrier protein]. (3R)-3-Hydroxydodecanoyl-[acyl-carrier protein] + NADP+ <=> 3-Oxododecanoyl-[acp] + NADPH + H+ (R04964, EC 1.1.1.100). Catalysed by 3-oxoacyl-[acyl-carrier protein] reductase: fabG.
19. (3R)-3-Hydroxydodecanoyl-[acyl-carrier protein] => trans-Dodec-2-enoyl-[acp]. (3R)-3-Hydroxydodecanoyl-[acyl-carrier protein] <=> trans-Dodec-2-enoyl-[acp] + H2O (R04965, EC 4.2.1.59). Catalysed by 3-hydroxyacyl-[acyl-carrier protein] dehydratase / trans-2-decenoyl-[acyl-carrier protein] isomerase: fabA; 3-hydroxyacyl-[acyl-carrier-protein] dehydratase: fabZ.
20. trans-Dodec-2-enoyl-[acp] => Dodecanoyl-[acyl-carrier protein]. Dodecanoyl-[acyl-carrier protein] + NAD+ <=> trans-Dodec-2-enoyl-[acp] + NADH + H+ (R04724, EC 1.3.1.9). Catalysed by enoyl-[acyl-carrier protein] reductase I: fabI. Alternatively: Dodecanoyl-[acyl-carrier protein] + NADP+ <=> trans-Dodec-2-enoyl-[acp] + NADPH + H+ (R04725, EC 1.3.1.10). Catalysed by enoyl-[acyl-carrier protein] reductase I: fabI.
21. Dodecanoyl-[acyl-carrier protein] + Malonyl-[acyl-carrier protein] => 3-Oxotetradecanoyl-[acp]. Dodecanoyl-[acyl-carrier protein] + Malonyl-[acyl-carrier protein] <=> 3-Oxotetradecanoyl-[acp] + CO2 + Acyl-carrier protein (R04726, EC 2.3.1.179, 2.3.1.41). Catalysed by 3-oxoacyl-[acyl-carrier-protein] synthase I: fabB; 3-oxoacyl-[acyl-carrier-protein] synthase II: fabF.
22. 3-Oxotetradecanoyl-[acp] => (3R)-3-Hydroxytetradecanoyl-[acyl-carrier protein]. (3R)-3-Hydroxytetradecanoyl-[acyl-carrier protein] + NADP+ <=> 3-Oxotetradecanoyl-[acp] + NADPH + H+ (R04566, EC 1.1.1.100). Catalysed by 3-oxoacyl-[acyl-carrier protein] reductase: fabG.
23. (3R)-3-Hydroxytetradecanoyl-[acyl-carrier protein] => trans-Tetradec-2-enoyl-[acp]. (3R)-3-Hydroxytetradecanoyl-[acyl-carrier protein] <=> trans-Tetradec-2-enoyl-[acp] + H2O (R04568, EC 4.2.1.59). Catalysed by 3-hydroxyacyl-[acyl-carrier protein] dehydratase / trans-2-decenoyl-[acyl-carrier protein] isomerase: fabA; 3-hydroxyacyl-[acyl-carrier-protein] dehydratase: fabZ.
24. trans-Tetradec-2-enoyl-[acp] => Tetradecanoyl-[acp]. Tetradecanoyl-[acp] + NAD+ <=> trans-Tetradec-2-enoyl-[acp] + NADH + H+ (R04966, EC 1.3.1.9). Catalysed by enoyl-[acyl-carrier protein] reductase I: fabI. Alternatively: Tetradecanoyl-[acp] + NADP+ <=> trans-Tetradec-2-enoyl-[acp] + NADPH + H+ (R04967, EC 1.3.1.10). Catalysed by enoyl-[acyl-carrier protein] reductase I: fabI.
25. Tetradecanoyl-[acp] + Malonyl-[acyl-carrier protein] => 3-Oxohexadecanoyl-[acp]. Tetradecanoyl-[acp] + Malonyl-[acyl-carrier protein] <=> 3-Oxohexadecanoyl-[acp] + CO2 + Acyl-carrier protein (R04968, EC 2.3.1.179, 2.3.1.41). Catalysed by 3-oxoacyl-[acyl-carrier-protein] synthase I: fabB; 3-oxoacyl-[acyl-carrier-protein] synthase II: fabF.
26. 3-Oxohexadecanoyl-[acp] => (3R)-3-Hydroxypalmitoyl-[acyl-carrier protein]. (3R)-3-Hydroxypalmitoyl-[acyl-carrier protein] + NADP+ <=> 3-Oxohexadecanoyl-[acp] + NADPH + H+ (R04543, EC 1.1.1.100). Catalysed by 3-oxoacyl-[acyl-carrier protein] reductase: fabG.
27. (3R)-3-Hydroxypalmitoyl-[acyl-carrier protein] => trans-Hexadec-2-enoyl-[acp]. (3R)-3-Hydroxypalmitoyl-[acyl-carrier protein] <=> trans-Hexadec-2-enoyl-[acp] + H2O (R04544, EC 4.2.1.59). Catalysed by 3-hydroxyacyl-[acyl-carrier protein] dehydratase / trans-2-decenoyl-[acyl-carrier protein] isomerase: fabA; 3-hydroxyacyl-[acyl-carrier-protein] dehydratase: fabZ.
28. trans-Hexadec-2-enoyl-[acp] => Hexadecanoyl-[acp]. Hexadecanoyl-[acp] + NAD+ <=> trans-Hexadec-2-enoyl-[acp] + NADH + H+ (R04969, EC 1.3.1.9). Catalysed by enoyl-[acyl-carrier protein] reductase I: fabI. Alternatively: Hexadecanoyl-[acp] + NADP+ <=> trans-Hexadec-2-enoyl-[acp] + NADPH + H+ (R04970, EC 1.3.1.10). Catalysed by enoyl-[acyl-carrier protein] reductase I: fabI.

beta-Oxidation (module M00087, complete in this genome)
1. Palmitoyl-CoA => trans-Hexadec-2-enoyl-CoA. Palmitoyl-CoA + FAD <=> trans-Hexadec-2-enoyl-CoA + FADH2 (R01279, EC 1.3.99.-). Catalysed by acyl-CoA dehydrogenase: fadE (KFZ77_04100).
2. trans-Hexadec-2-enoyl-CoA <=> (S)-3-Hydroxyhexadecanoyl-CoA. (S)-3-Hydroxyhexadecanoyl-CoA <=> trans-Hexadec-2-enoyl-CoA + H2O (R04738, EC 4.2.1.17). Catalysed by 3-hydroxyacyl-CoA dehydrogenase / enoyl-CoA hydratase / 3-hydroxybutyryl-CoA epimerase: fadJ (KFZ77_13790); 3-hydroxyacyl-CoA dehydrogenase / enoyl-CoA hydratase / 3-hydroxybutyryl-CoA epimerase / enoyl-CoA isomerase: fadB (KFZ77_18750).
3. (S)-3-Hydroxyhexadecanoyl-CoA <=> 3-Oxopalmitoyl-CoA. (S)-3-Hydroxyhexadecanoyl-CoA + NAD+ <=> 3-Oxopalmitoyl-CoA + NADH + H+ (R04737, EC 1.1.1.35). Catalysed by 3-hydroxyacyl-CoA dehydrogenase / enoyl-CoA hydratase / 3-hydroxybutyryl-CoA epimerase: fadJ; 3-hydroxyacyl-CoA dehydrogenase / enoyl-CoA hydratase / 3-hydroxybutyryl-CoA epimerase / enoyl-CoA isomerase: fadB.
4. 3-Oxopalmitoyl-CoA <=> Tetradecanoyl-CoA + Acetyl-CoA. Tetradecanoyl-CoA + Acetyl-CoA <=> CoA + 3-Oxopalmitoyl-CoA (R03991, EC 2.3.1.16). Catalysed by acetyl-CoA acyltransferase: fadI (KFZ77_13795), fadA (KFZ77_18755).
5. Tetradecanoyl-CoA => trans-Tetradec-2-enoyl-CoA. Tetradecanoyl-CoA + FAD <=> trans-Tetradec-2-enoyl-CoA + FADH2 (R03990, EC 1.3.99.-). Catalysed by acyl-CoA dehydrogenase: fadE.
6. trans-Tetradec-2-enoyl-CoA <=> (S)-3-Hydroxytetradecanoyl-CoA. (S)-3-Hydroxytetradecanoyl-CoA <=> trans-Tetradec-2-enoyl-CoA + H2O (R04740, EC 4.2.1.17). Catalysed by 3-hydroxyacyl-CoA dehydrogenase / enoyl-CoA hydratase / 3-hydroxybutyryl-CoA epimerase: fadJ; 3-hydroxyacyl-CoA dehydrogenase / enoyl-CoA hydratase / 3-hydroxybutyryl-CoA epimerase / enoyl-CoA isomerase: fadB.
7. (S)-3-Hydroxytetradecanoyl-CoA <=> 3-Oxotetradecanoyl-CoA. (S)-3-Hydroxytetradecanoyl-CoA + NAD+ <=> 3-Oxotetradecanoyl-CoA + NADH (R04739, EC 1.1.1.35). Catalysed by 3-hydroxyacyl-CoA dehydrogenase / enoyl-CoA hydratase / 3-hydroxybutyryl-CoA epimerase: fadJ; 3-hydroxyacyl-CoA dehydrogenase / enoyl-CoA hydratase / 3-hydroxybutyryl-CoA epimerase / enoyl-CoA isomerase: fadB.
8. 3-Oxotetradecanoyl-CoA <=> Lauroyl-CoA + Acetyl-CoA. Lauroyl-CoA + Acetyl-CoA <=> CoA + 3-Oxotetradecanoyl-CoA (R03858, EC 2.3.1.16). Catalysed by acetyl-CoA acyltransferase: fadI, fadA.
9. Lauroyl-CoA => 2-trans-Dodecenoyl-CoA. Lauroyl-CoA + FAD <=> 2-trans-Dodecenoyl-CoA + FADH2 (R03857, EC 1.3.99.-). Catalysed by acyl-CoA dehydrogenase: fadE.
10. 2-trans-Dodecenoyl-CoA <=> (S)-3-Hydroxydodecanoyl-CoA. (S)-3-Hydroxydodecanoyl-CoA <=> 2-trans-Dodecenoyl-CoA + H2O (R04170, EC 4.2.1.17). Catalysed by 3-hydroxyacyl-CoA dehydrogenase / enoyl-CoA hydratase / 3-hydroxybutyryl-CoA epimerase: fadJ; 3-hydroxyacyl-CoA dehydrogenase / enoyl-CoA hydratase / 3-hydroxybutyryl-CoA epimerase / enoyl-CoA isomerase: fadB.
11. (S)-3-Hydroxydodecanoyl-CoA <=> 3-Oxododecanoyl-CoA. (S)-3-Hydroxydodecanoyl-CoA + NAD+ <=> 3-Oxododecanoyl-CoA + NADH + H+ (R04741, EC 1.1.1.35). Catalysed by 3-hydroxyacyl-CoA dehydrogenase / enoyl-CoA hydratase / 3-hydroxybutyryl-CoA epimerase: fadJ; 3-hydroxyacyl-CoA dehydrogenase / enoyl-CoA hydratase / 3-hydroxybutyryl-CoA epimerase / enoyl-CoA isomerase: fadB.
12. 3-Oxododecanoyl-CoA <=> Decanoyl-CoA + Acetyl-CoA. Decanoyl-CoA + Acetyl-CoA <=> CoA + 3-Oxododecanoyl-CoA (R04742, EC 2.3.1.16). Catalysed by acetyl-CoA acyltransferase: fadI, fadA.
13. Decanoyl-CoA => trans-Dec-2-enoyl-CoA. Decanoyl-CoA + FAD <=> trans-Dec-2-enoyl-CoA + FADH2 (R04754, EC 1.3.99.-). Catalysed by acyl-CoA dehydrogenase: fadE.
14. trans-Dec-2-enoyl-CoA <=> (S)-Hydroxydecanoyl-CoA. (S)-Hydroxydecanoyl-CoA <=> trans-Dec-2-enoyl-CoA + H2O (R04744, EC 4.2.1.17). Catalysed by 3-hydroxyacyl-CoA dehydrogenase / enoyl-CoA hydratase / 3-hydroxybutyryl-CoA epimerase: fadJ; 3-hydroxyacyl-CoA dehydrogenase / enoyl-CoA hydratase / 3-hydroxybutyryl-CoA epimerase / enoyl-CoA isomerase: fadB.
15. (S)-Hydroxydecanoyl-CoA <=> 3-Oxodecanoyl-CoA. Reaction R04743. No gene is listed for this step.
16. 3-Oxodecanoyl-CoA <=> Octanoyl-CoA + Acetyl-CoA. Octanoyl-CoA + Acetyl-CoA <=> CoA + 3-Oxodecanoyl-CoA (R03778, EC 2.3.1.16). Catalysed by acetyl-CoA acyltransferase: fadI, fadA.
17. Octanoyl-CoA => trans-Oct-2-enoyl-CoA. Octanoyl-CoA + FAD <=> trans-Oct-2-enoyl-CoA + FADH2 (R03777, EC 1.3.99.-). Catalysed by acyl-CoA dehydrogenase: fadE.
18. trans-Oct-2-enoyl-CoA <=> (S)-3-Hydroxyoctanoyl-CoA. (S)-3-Hydroxyoctanoyl-CoA <=> trans-Oct-2-enoyl-CoA + H2O (R04746, EC 4.2.1.17). Catalysed by 3-hydroxyacyl-CoA dehydrogenase / enoyl-CoA hydratase / 3-hydroxybutyryl-CoA epimerase: fadJ; 3-hydroxyacyl-CoA dehydrogenase / enoyl-CoA hydratase / 3-hydroxybutyryl-CoA epimerase / enoyl-CoA isomerase: fadB.
19. (S)-3-Hydroxyoctanoyl-CoA <=> 3-Oxooctanoyl-CoA. (S)-3-Hydroxyoctanoyl-CoA + NAD+ <=> 3-Oxooctanoyl-CoA + NADH + H+ (R04745, EC 1.1.1.35). Catalysed by 3-hydroxyacyl-CoA dehydrogenase / enoyl-CoA hydratase / 3-hydroxybutyryl-CoA epimerase: fadJ; 3-hydroxyacyl-CoA dehydrogenase / enoyl-CoA hydratase / 3-hydroxybutyryl-CoA epimerase / enoyl-CoA isomerase: fadB.
20. 3-Oxooctanoyl-CoA <=> Hexanoyl-CoA + Acetyl-CoA. Hexanoyl-CoA + Acetyl-CoA <=> CoA + 3-Oxooctanoyl-CoA (R04747, EC 2.3.1.16). Catalysed by acetyl-CoA acyltransferase: fadI, fadA.
21. Hexanoyl-CoA => trans-Hex-2-enoyl-CoA. Hexanoyl-CoA + FAD <=> trans-Hex-2-enoyl-CoA + FADH2 (R04751, EC 1.3.99.-). Catalysed by acyl-CoA dehydrogenase: fadE.
22. trans-Hex-2-enoyl-CoA <=> (S)-Hydroxyhexanoyl-CoA. (S)-Hydroxyhexanoyl-CoA <=> trans-Hex-2-enoyl-CoA + H2O (R04749, EC 4.2.1.17). Catalysed by 3-hydroxyacyl-CoA dehydrogenase / enoyl-CoA hydratase / 3-hydroxybutyryl-CoA epimerase: fadJ; 3-hydroxyacyl-CoA dehydrogenase / enoyl-CoA hydratase / 3-hydroxybutyryl-CoA epimerase / enoyl-CoA isomerase: fadB.
23. (S)-Hydroxyhexanoyl-CoA <=> 3-Oxohexanoyl-CoA. (S)-Hydroxyhexanoyl-CoA + NAD+ <=> 3-Oxohexanoyl-CoA + NADH + H+ (R04748, EC 1.1.1.35). Catalysed by 3-hydroxyacyl-CoA dehydrogenase / enoyl-CoA hydratase / 3-hydroxybutyryl-CoA epimerase: fadJ; 3-hydroxyacyl-CoA dehydrogenase / enoyl-CoA hydratase / 3-hydroxybutyryl-CoA epimerase / enoyl-CoA isomerase: fadB.
24. 3-Oxohexanoyl-CoA <=> Butanoyl-CoA + Acetyl-CoA. Acetyl-CoA + Butanoyl-CoA <=> CoA + 3-Oxohexanoyl-CoA (R01177, EC 2.3.1.16). Catalysed by acetyl-CoA acyltransferase: fadI, fadA.
25. Butanoyl-CoA <=> Crotonoyl-CoA. Butanoyl-CoA + FAD <=> FADH2 + Crotonoyl-CoA (R01175, EC 1.3.99.-). Catalysed by acyl-CoA dehydrogenase: fadE.
26. Crotonoyl-CoA <=> (S)-3-Hydroxybutanoyl-CoA. (S)-3-Hydroxybutanoyl-CoA <=> Crotonoyl-CoA + H2O (R03026, EC 4.2.1.17). Catalysed by 3-hydroxyacyl-CoA dehydrogenase / enoyl-CoA hydratase / 3-hydroxybutyryl-CoA epimerase: fadJ; 3-hydroxyacyl-CoA dehydrogenase / enoyl-CoA hydratase / 3-hydroxybutyryl-CoA epimerase / enoyl-CoA isomerase: fadB.
27. (S)-3-Hydroxybutanoyl-CoA <=> Acetoacetyl-CoA. (S)-3-Hydroxybutanoyl-CoA + NAD+ <=> Acetoacetyl-CoA + NADH + H+ (R01975, EC 1.1.1.35). Catalysed by 3-hydroxyacyl-CoA dehydrogenase / enoyl-CoA hydratase / 3-hydroxybutyryl-CoA epimerase: fadJ; 3-hydroxyacyl-CoA dehydrogenase / enoyl-CoA hydratase / 3-hydroxybutyryl-CoA epimerase / enoyl-CoA isomerase: fadB.
28. Acetoacetyl-CoA <=> Acetyl-CoA. 2 Acetyl-CoA <=> CoA + Acetoacetyl-CoA (R00238, EC 2.3.1.16). Catalysed by acetyl-CoA acyltransferase: fadI, fadA.

Fatty acid biosynthesis, initiation (module M00082, complete in this genome)
1. Acetyl-CoA => Malonyl-CoA. ATP + Acetyl-CoA + HCO3- <=> ADP + Orthophosphate + Malonyl-CoA (R00742, EC 6.4.1.2). Catalysed by acetyl-CoA carboxylase, biotin carboxylase subunit: accC (KFZ77_01990); acetyl-CoA carboxylase carboxyl transferase subunit alpha: accA (KFZ77_03930); acetyl-CoA carboxylase carboxyl transferase subunit beta: accD (KFZ77_13710); acetyl-CoA carboxylase biotin carboxyl carrier protein: accB (KFZ77_01995).
2. Malonyl-CoA => Malonyl-[acyl-carrier protein]. Malonyl-CoA + Acyl-carrier protein <=> CoA + Malonyl-[acyl-carrier protein] (R01626, EC 2.3.1.39). Catalysed by [acyl-carrier-protein] S-malonyltransferase: fabD (KFZ77_07320).
3. From the substrate of step 1: Acetyl-CoA => Acetyl-[acyl-carrier protein]. Reaction R01624. No gene is listed for this step.
4. Acetyl-[acyl-carrier protein] + Malonyl-[acyl-carrier protein] => Acetoacetyl-[acp]. Reaction R04355 (fabB, fabF), as in step 1 of module M00083.
  Alternative to steps 3-4: Acetyl-CoA + Malonyl-[acyl-carrier protein] => Acetoacetyl-[acp]. Acetyl-CoA + Malonyl-[acyl-carrier protein] <=> Acetoacetyl-[acp] + CoA + CO2 (R10707, EC 2.3.1.180). Catalysed by 3-oxoacyl-[acyl-carrier-protein] synthase III: KFZ77_07315.

Further reactions
  Hexadecanoic acid => Palmitoyl-CoA. ATP + Hexadecanoic acid + CoA <=> AMP + Palmitoyl-CoA + Diphosphate (R01280, EC 6.2.1.3). Catalysed by long-chain-fatty-acid---CoA ligase: fadD (KFZ77_11230).
  Hexadecanoyl-[acp] => 3-Oxostearoyl-[acp]. Hexadecanoyl-[acp] + Malonyl-[acyl-carrier protein] <=> 3-Oxostearoyl-[acp] + Acyl-carrier protein + CO2 (R07762, EC 2.3.1.179, 2.3.1.41). Catalysed by 3-oxoacyl-[acyl-carrier-protein] synthase I: fabB; 3-oxoacyl-[acyl-carrier-protein] synthase II: fabF.
  3-Oxostearoyl-[acp] => (3R)-3-Hydroxyoctadecanoyl-[acyl-carrier protein]. 3-Oxostearoyl-[acp] + NADPH + H+ <=> (3R)-3-Hydroxyoctadecanoyl-[acyl-carrier protein] + NADP+ (R07763, EC 1.1.1.100). Catalysed by 3-oxoacyl-[acyl-carrier protein] reductase: fabG.
  (3R)-3-Hydroxyoctadecanoyl-[acyl-carrier protein] => (2E)-Octadecenoyl-[acp]. (3R)-3-Hydroxyoctadecanoyl-[acyl-carrier protein] <=> (2E)-Octadecenoyl-[acp] + H2O (R07764, EC 2.3.1.-, 4.2.1.-). Catalysed by 3-hydroxyacyl-[acyl-carrier-protein] dehydratase: fabZ.
  (2E)-Octadecenoyl-[acp] => Octadecanoyl-[acyl-carrier protein]. (2E)-Octadecenoyl-[acp] + NADH + H+ <=> Octadecanoyl-[acyl-carrier protein] + NAD+ (R07765, EC 1.3.1.9). Catalysed by enoyl-[acyl-carrier protein] reductase I: fabI.

Modules complete in this genome
  beta-Oxidation, acyl-CoA synthesis (M00086)
  Fatty acid biosynthesis, initiation (M00082)
  Fatty acid biosynthesis, elongation (M00083)
  beta-Oxidation (M00087)
